Purine metabolism in Pseudoalteromonas rubra
Subsystem of KBase model GCF_001482385.1, a genome-scale metabolic model of Pseudoalteromonas rubra. It holds 55 reactions and 40 genes.
The model file names no subsystems; reactions are grouped by the subsystem or pathway that their identifiers have in BiGG, VMH, KEGG or MetaCyc, so a group may be only a fragment of its pathway.

1. ATP:AMP phosphotransferase, EC 2.7.4.3
   ATP + AMP + H+ <=> 2 ADP  (cytosol)
   Genes: AT705_RS01460

2. 1-(5-Phospho-D-ribosyl)-5-amino-4-imidazolecarboxylate carboxy-lyase, EC 4.1.1.21
   H+ + 5'-Phosphoribosyl-4-carboxy-5-aminoimidazole => CO2 + AIR  (cytosol)
   Genes: (AT705_RS02860 and AT705_RS02855) or AT705_RS02855 or AT705_RS02860

3. 2-(Formamido)-N1-(5-phosphoribosyl)acetamidine cyclo-ligase (ADP-forming), EC 6.3.3.1
   ATP + 5'-Phosphoribosylformylglycinamidine <=> ADP + Phosphate + H+ + AIR  (cytosol)
   Genes: AT705_RS00855

4. 2'-Deoxyguanosine 5'-monophosphate phosphohydrolase, EC 3.1.3.5
   H2O + dGMP => Phosphate + Deoxyguanosine  (cytosol)
   Genes: AT705_RS21565

5. dGTP triphosphohydrolase, EC 3.1.5.1
   H2O + dGTP <=> Deoxyguanosine + Triphosphate  (cytosol)
   Genes: AT705_RS00135

6. Deoxyguanosine:orthophosphate ribosyltransferase, EC 2.4.2.1, 2.4.2.4
   Phosphate + Deoxyguanosine <=> Guanine + deoxyribose-1-phosphate  (cytosol)
   Genes: AT705_RS08095 and AT705_RS16095 and AT705_RS24320

7. guanosine:phosphate alpha-D-ribosyltransferase, EC 2.4.2.1, 2.4.2.15
   Phosphate + Guanosine <=> Guanine + Ribose 1-phosphate  (cytosol)
   Genes: AT705_RS08095 and AT705_RS16095 and AT705_RS24320

8. GMP:diphosphate 5-phospho-alpha-D-ribosyltransferase, EC 2.4.2.22, 2.4.2.7, 2.4.2.8
   PRPP + Guanine => PPi + H+ + GMP  (cytosol)
   Genes: AT705_RS15590

9. Guanosine 5'-monophosphate phosphohydrolase, EC 3.1.3.5
   H2O + GMP => Phosphate + Guanosine  (cytosol)
   Genes: AT705_RS21565

10. ATP:guanosine 5'-phosphotransferase, EC 2.7.1.73
   ATP + Guanosine <=> ADP + H+ + GMP  (cytosol)
   Genes: AT705_RS15600

11. ATP:GMP phosphotransferase, EC 2.7.4.8
   ATP + H+ + GMP <=> ADP + GDP  (cytosol)
   Genes: AT705_RS09515

12. inosine:phosphate alpha-D-ribosyltransferase, EC 2.4.2.1, 2.4.2.15
   Phosphate + Inosine <=> HYXN + Ribose 1-phosphate  (cytosol)
   Genes: AT705_RS08095 and AT705_RS16095 and AT705_RS24320

13. IMP:diphosphate phospho-D-ribosyltransferase, EC 2.4.2.8
   PRPP + HYXN => PPi + H+ + IMP  (cytosol)
   Genes: AT705_RS15590

14. IMP:L-aspartate ligase (GDP-forming), EC 6.3.4.4
   GTP + L-Aspartate + IMP => Phosphate + GDP + 2 H+ + Adenylosuccinate  (cytosol)
   Genes: AT705_RS08755

15. N6-(1,2-dicarboxyethyl)AMP AMP-lyase (fumarate-forming), EC 4.3.2.2
   Adenylosuccinate <=> AMP + Fumarate  (cytosol)
   Genes: AT705_RS01295

16. 1-(5'-Phosphoribosyl)-5-amino-4-(N-succinocarboxamide)-imidazole AMP-lyase, EC 4.3.2.2
   SAICAR <=> H+ + Fumarate + AICAR  (cytosol)
   Genes: AT705_RS01295

17. 10-Formyltetrahydrofolate:5'-phosphoribosyl-5-amino-4-imidazolecarboxamide formyltransferase, EC 2.1.2.3
   10-Formyltetrahydrofolate + AICAR <=> Tetrahydrofolate + FAICAR  (cytosol)
   Genes: AT705_RS14850

18. 10-Formyltetrahydrofolate:5'-phosphoribosylglycinamide formyltransferase, EC 2.1.2.2
   10-Formyltetrahydrofolate + GAR <=> H+ + Tetrahydrofolate + N-Formyl-GAR  (cytosol)
   Genes: AT705_RS00850

19. 5'-Phosphoribosylformylglycinamide:L-glutamine amido-ligase (ADP-forming), EC 6.3.5.3
   H2O + ATP + L-Glutamine + N-Formyl-GAR => ADP + Phosphate + L-Glutamate + H+ + 5'-Phosphoribosylformylglycinamidine  (cytosol)
   Genes: AT705_RS15615

20. IMP 1,2-hydrolase (decyclizing), EC 2.1.2.3, 3.5.4.10
   H2O + IMP <=> FAICAR  (cytosol)
   Genes: AT705_RS14850

21. Inosine 5'-monophosphate phosphohydrolase, EC 3.1.3.5, 3.1.3.99
   H2O + IMP => Phosphate + Inosine  (cytosol)
   Genes: AT705_RS21565

22. ATP:inosine 5'-phosphotransferase, EC 2.7.1.73
   ATP + Inosine <=> ADP + H+ + IMP  (cytosol)
   Genes: AT705_RS15600

23. IMP:NAD+ oxidoreductase, EC 1.1.1.205
   H2O + NAD + IMP <=> NADH + H+ + XMP  (cytosol)
   Genes: AT705_RS09260

24. Xanthosine 5'-phosphate phosphohydrolase, EC 3.1.3.5
   H2O + XMP => Phosphate + Xanthosine  (cytosol)
   Genes: AT705_RS21565

25. Xanthosine:orthophosphate ribosyltransferase, EC 2.4.2.-, 2.4.2.1
   Phosphate + Xanthosine <=> XAN + Ribose 1-phosphate  (cytosol)
   Genes: AT705_RS08095 and AT705_RS16095 and AT705_RS24320

26. XMP:pyrophosphate phosphoribosyltransferase, EC 2.4.2.22, 2.4.2.8
   PRPP + XAN => PPi + H+ + XMP  (cytosol)
   Genes: AT705_RS15590

27. Xanthosine-5'-phosphate:ammonia ligase (AMP-forming), EC 6.3.4.1, 6.3.5.2
   ATP + NH3 + XMP => PPi + AMP + 3 H+ + GMP  (cytosol)

28. Adenosine:phosphate alpha-D-ribosyltransferase, EC 2.4.2.1
   Phosphate + Adenosine <=> Adenine + Ribose 1-phosphate  (cytosol)
   Genes: AT705_RS08095 and AT705_RS16095 and AT705_RS24320

29. AMP:diphosphate phospho-D-ribosyltransferase, EC 2.4.2.7, 2.4.2.8
   PRPP + Adenine => PPi + AMP + H+  (cytosol)
   Genes: AT705_RS04825 and AT705_RS10800

30. Deoxyadenosine:orthophosphate ribosyltransferase, EC 2.4.2.1
   Phosphate + Deoxyadenosine <=> Adenine + deoxyribose-1-phosphate  (cytosol)
   Genes: AT705_RS08095 and AT705_RS16095 and AT705_RS24320

31. Deoxyinosine:orthophosphate ribosyltransferase, EC 2.4.2.1, 2.4.2.4
   Phosphate + Deoxyinosine <=> HYXN + deoxyribose-1-phosphate  (cytosol)
   Genes: AT705_RS08095 and AT705_RS16095 and AT705_RS24320

32. rxn04457
   5-Hydroxy-2-oxo-4-ureido-2,5-dihydro-1H-imidazole-5-carboxylate => CO2 + (R)-Allantoin  (cytosol)

33. 5-phosphoribosylamine:diphosphate phospho-alpha-D-ribosyltransferase (glutamate-amidating), EC 2.4.2.14
   H2O + L-Glutamine + PRPP => PPi + L-Glutamate + H+ + 5-Phosphoribosylamine  (cytosol)
   Genes: AT705_RS07100

34. 5-Phospho-D-ribosylamine:glycine ligase (ADP-forming), EC 6.3.4.13
   ATP + Glycine + 5-Phosphoribosylamine => ADP + Phosphate + H+ + GAR  (cytosol)
   Genes: AT705_RS14840

35. ATP:GDP phosphotransferase, EC 2.7.4.6
   ATP + GDP <=> ADP + GTP  (cytosol)
   Genes: AT705_RS08885

36. Adenosine 5'-monophosphate phosphohydrolase, EC 3.1.3.5
   H2O + AMP => Phosphate + Adenosine  (cytosol)
   Genes: AT705_RS21565

37. Adenosine aminohydrolase, EC 3.5.4.4
   H2O + H+ + Adenosine => NH3 + Inosine  (cytosol)
   Genes: AT705_RS12630

38. P1,P4-bis(5'-adenosyl)-tetraphosphate nucleotidebisphosphohydrolase, EC 3.6.1.41
   H2O + AppppA => 2 ADP  (cytosol)
   Genes: AT705_RS06780

39. ATP:(d)GMP phosphotransferase, EC 2.7.4.12, 2.7.4.8
   ATP + H+ + dGMP <=> ADP + dGDP  (cytosol)
   Genes: AT705_RS09515

40. ATP:dGDP phosphotransferase, EC 2.7.4.6
   ATP + dGDP <=> ADP + dGTP  (cytosol)
   Genes: AT705_RS08885

41. 1-(5-Phosphoribosyl)-5-amino-4-carboxyimidazole:L-aspartate ligase (ADP-forming), EC 6.3.2.6
   ATP + L-Aspartate + 5'-Phosphoribosyl-4-carboxy-5-aminoimidazole => ADP + Phosphate + H+ + SAICAR  (cytosol)
   Genes: AT705_RS14315

42. ATP:IDP phosphotransferase, EC 2.7.4.6
   ATP + IDP <=> ADP + ITP  (cytosol)
   Genes: AT705_RS08885

43. ADPribose ribophosphohydrolase, EC 3.6.1.-, 3.6.1.13, 3.6.1.21
   H2O + ADPribose => AMP + 2 H+ + ribose-5-phosphate  (cytosol)
   Genes: AT705_RS15485

44. 2'-Deoxyadenosine 5'-diphosphate:oxidized-thioredoxin 2'-oxidoreductase, EC 1.17.4.1
   ADP + trdrd => H2O + dADP + trdox  (cytosol)
   Genes: AT705_RS03365 or AT705_RS03360

45. ATP:dAMP phosphotransferase, EC 2.7.4.11, 2.7.4.3
   ATP + H+ + dAMP <=> ADP + dADP  (cytosol)
   Genes: AT705_RS01460

46. ATP:dADP phosphotransferase, EC 2.7.4.6
   ATP + dADP <=> ADP + dATP  (cytosol)
   Genes: AT705_RS08885

47. ATP:sulfate adenylyltransferase, EC 2.7.7.4
   ATP + Sulfate <=> PPi + APS  (cytosol)
   Genes: AT705_RS13415 or AT705_RS13410

48. ATP:adenylylsulfate 3'-phosphotransferase, EC 2.7.1.25
   ATP + APS <=> ADP + 3-phosphoadenylylsulfate + H+  (cytosol)
   Genes: AT705_RS13400

49. ATP:GTP 3'-diphosphotransferase, EC 2.7.6.5
   ATP + GTP <=> AMP + 2 H+ + Guanosine 5'-triphosphate,3'-diphosphate  (cytosol)
   Genes: AT705_RS16950 or AT705_RS09525

50. Guanosine 3'-diphosphate 5'-triphosphate 5'-phosphohydrolase, EC 3.6.1.11, 3.6.1.40
   H2O + Guanosine 5'-triphosphate,3'-diphosphate => Phosphate + H+ + Guanosine 3',5'-bis(diphosphate)  (cytosol)
   Genes: AT705_RS12700

51. guanosine-3',5'-bis(diphosphate) 3'-diphosphohydrolase, EC 3.1.7.2
   H2O + Guanosine 3',5'-bis(diphosphate) => PPi + GDP  (cytosol)
   Genes: AT705_RS16950 and AT705_RS09525

52. ATP diphosphate-lyase (cyclizing; 3',5'-cyclic-AMP-forming), EC 4.6.1.1
   ATP => PPi + H+ + cAMP  (cytosol)
   Genes: (AT705_RS06825 and AT705_RS20555 and AT705_RS06570 and AT705_RS11670 and AT705_RS07940) or (AT705_RS06825 and AT705_RS20555 and AT705_RS06570 and AT705_RS11670 and AT705_RS07940)

53. 2'-Deoxyadenosine 5'-monophosphate phosphohydrolase, EC 3.1.3.5
   H2O + dAMP => Phosphate + Deoxyadenosine  (cytosol)
   Genes: AT705_RS21565

54. Deoxyadenosine aminohydrolase, EC 3.5.4.4
   H2O + H+ + Deoxyadenosine => NH3 + Deoxyinosine  (cytosol)
   Genes: AT705_RS12630

55. 2'-Deoxyguanosine 5'-diphosphate:oxidized-thioredoxin 2'-oxidoreductase, EC 1.17.4.1
   GDP + trdrd => H2O + dGDP + trdox  (cytosol)
   Genes: AT705_RS03365 or AT705_RS03360